One subsystem of E3R11 (sirno/niche_expansion_data), a genome-scale metabolic model of an organism or community that the file does not name: 108 reactions and 119 genes.
The model file names no subsystems; reactions are grouped by the subsystem or pathway that their identifiers have in BiGG, VMH, KEGG or MetaCyc, so a group may be only a fragment of its pathway.

reaction | equation | compartment | EC | gene rule | PMID
2  hydroxymethyl phenol transport inout via proton symport | H+ [extracellular space] + 2 Hydroxymethyl phenol [extracellular space] <=> H+ [cytosol] + 2 Hydroxymethyl phenol [cytosol] | several | - | - | -
N-Acetyl-D-glucosamine transport via PEP:Pyr PTS | Phosphoenolpyruvate [cytosol] + N-Acetyl-D-glucosamine [extracellular space] => N-Acetyl-D-glucosamine 6-phosphate [cytosol] + Pyruvate [cytosol] | several | - | SEED_fig_6666666_304704_peg_3545 or (SEED_fig_6666666_304704_peg_271 and SEED_fig_6666666_304704_peg_272) or (SEED_fig_6666666_304704_peg_270 and SEED_fig_6666666_304704_peg_271 and SEED_fig_6666666_304704_peg_272 and SEED_fig_6666666_304704_peg_2765) | -
Adenosine transport in via proton symport | Adenosine [extracellular space] + H+ [extracellular space] => Adenosine [cytosol] + H+ [cytosol] | several | - | SEED_fig_6666666_304704_peg_3074 | -
L-alanine transport via ABC system | ATP [cytosol] + H2O [cytosol] + L-Alanine [extracellular space] => ADP [cytosol] + L-Alanine [cytosol] + H+ [cytosol] + Phosphate [cytosol] | several | - | SEED_fig_6666666_304704_peg_2726 | -
Arbutin transport via PEPPyr PTS | Phosphoenolpyruvate [cytosol] + Arbutin [extracellular space] => Arbutin 6-phosphate [cytosol] + Pyruvate [cytosol] | several | - | SEED_fig_6666666_304704_peg_3545 | -
L-aspartate transport via ABC system | ATP [cytosol] + H2O [cytosol] + L-Aspartate [extracellular space] => ADP [cytosol] + L-Aspartate [cytosol] + H+ [cytosol] + Phosphate [cytosol] | several | 3.6.3.21 | SEED_fig_6666666_304704_peg_2566 and SEED_fig_6666666_304704_peg_2569 | -
L aspartate reversible transport via proton symport | L-Aspartate [extracellular space] + H+ [extracellular space] <=> L-Aspartate [cytosol] + H+ [cytosol] | several | - | SEED_fig_6666666_304704_peg_462 | -
Cadmium transport out via ABC system | ATP [cytosol] + Cadmium [cytosol] + H2O [cytosol] => ADP [cytosol] + H+ [cytosol] + Phosphate [cytosol] + Cadmium [extracellular space] | several | 3.6.3.46 | - | -
Cellobiose transport via ATP transporter | ATP [cytosol] + H2O [cytosol] + Cellobiose [extracellular space] => ADP [cytosol] + H+ [cytosol] + Phosphate [cytosol] + Cellobiose [cytosol] | several | - | (SEED_fig_6666666_304704_peg_2276 and SEED_fig_6666666_304704_peg_4216 and SEED_fig_6666666_304704_peg_4217) or (SEED_fig_6666666_304704_peg_4214 and SEED_fig_6666666_304704_peg_4216 and SEED_fig_6666666_304704_peg_4218) | -
Choline transport via ABC system | ATP [cytosol] + H2O [cytosol] + Choline [extracellular space] => ADP [cytosol] + Choline [cytosol] + H+ [cytosol] + Phosphate [cytosol] | several | - | SEED_fig_6666666_304704_peg_368 or SEED_fig_6666666_304704_peg_4192 | -
Choline sulfate transport in via ABC system | ATP [cytosol] + H2O [cytosol] + Choline sulfate [extracellular space] => ADP [cytosol] + H+ [cytosol] + Phosphate [cytosol] + Choline sulfate [cytosol] | several | - | SEED_fig_6666666_304704_peg_4192 | -
Cobalt transport via ABC system | ATP [cytosol] + H2O [cytosol] + Co2+ [extracellular space] => ADP [cytosol] + Co2+ [cytosol] + H+ [cytosol] + Phosphate [cytosol] | several | - | SEED_fig_6666666_304704_peg_1668 or SEED_fig_6666666_304704_peg_3956 | -
L-carnitine transport via ABC system | ATP [cytosol] + H2O [cytosol] + L-Carnitine [extracellular space] => ADP [cytosol] + L-Carnitine [cytosol] + H+ [cytosol] + Phosphate [cytosol] | several | - | SEED_fig_6666666_304704_peg_368 or SEED_fig_6666666_304704_peg_4192 | -
Cytidine transport in via proton symport | Cytidine [extracellular space] + H+ [extracellular space] => Cytidine [cytosol] + H+ [cytosol] | several | - | SEED_fig_6666666_304704_peg_3074 | -
D-alanine transport via proton symport | D-Alanine [extracellular space] + H+ [extracellular space] <=> D-Alanine [cytosol] + H+ [cytosol] | several | - | SEED_fig_6666666_304704_peg_183 or SEED_fig_6666666_304704_peg_3070 | -
Dipeptide transport via ABC system  cgly | ATP [cytosol] + H2O [cytosol] + Cys-Gly [extracellular space] => ADP [cytosol] + Cys-Gly [cytosol] + H+ [cytosol] + Phosphate [cytosol] | several | - | SEED_fig_6666666_304704_peg_1875 and SEED_fig_6666666_304704_peg_1878 and SEED_fig_6666666_304704_peg_2275 | -
Ethanolamine transport inout via proton symport | Ethanolamine [extracellular space] + H+ [extracellular space] => Ethanolamine [cytosol] + H+ [cytosol] | several | - | SEED_fig_6666666_304704_peg_970 | -
Iron (II) transport via ABC system | ATP [cytosol] + H2O [cytosol] + Fe2+ [extracellular space] => ADP [cytosol] + Fe2+ [cytosol] + H+ [cytosol] + Phosphate [cytosol] | several | - | SEED_fig_6666666_304704_peg_2642 or SEED_fig_6666666_304704_peg_2643 or SEED_fig_6666666_304704_peg_4210 or (SEED_fig_6666666_304704_peg_3513 and SEED_fig_6666666_304704_peg_3514) | -
Iron (III) transport via ABC system | ATP [cytosol] + H2O [cytosol] + Fe3+ [extracellular space] => ADP [cytosol] + Fe3+ [cytosol] + H+ [cytosol] + Phosphate [cytosol] | several | 3.6.3.30 | SEED_fig_6666666_304704_peg_365 or SEED_fig_6666666_304704_peg_367 or SEED_fig_6666666_304704_peg_924 or (SEED_fig_6666666_304704_peg_3513 and SEED_fig_6666666_304704_peg_3514) or (SEED_fig_6666666_304704_peg_367 and SEED_fig_6666666_304704_peg_924) | -
Iron  III  dicitrate transport via ABC system | ATP [cytosol] + H2O [cytosol] + 2 Citrate [extracellular space] + Fe3+ [extracellular space] => ADP [cytosol] + 2 Citrate [cytosol] + Fe3+ [cytosol] + H+ [cytosol] + Phosphate [cytosol] | several | - | SEED_fig_6666666_304704_peg_3645 or SEED_fig_6666666_304704_peg_646 or SEED_fig_6666666_304704_peg_924 or (SEED_fig_6666666_304704_peg_645 and SEED_fig_6666666_304704_peg_646) or (SEED_fig_6666666_304704_peg_645 and SEED_fig_6666666_304704_peg_924) or (SEED_fig_6666666_304704_peg_646 and SEED_fig_6666666_304704_peg_647) or (SEED_fig_6666666_304704_peg_647 and SEED_fig_6666666_304704_peg_924) or (SEED_fig_6666666_304704_peg_645 and SEED_fig_6666666_304704_peg_646 and SEED_fig_6666666_304704_peg_647) or (SEED_fig_6666666_304704_peg_645 and SEED_fig_6666666_304704_peg_647 and SEED_fig_6666666_304704_peg_924) | -
Folate transport via proton simport | H+ [extracellular space] + Folate [extracellular space] <=> H+ [cytosol] + Folate [cytosol] | several | - | - | -
D-fructose transport via PEP:Pyr PTS | Phosphoenolpyruvate [cytosol] + D-Fructose [extracellular space] => D-Fructose 1-phosphate [cytosol] + Pyruvate [cytosol] | several | - | SEED_fig_6666666_304704_peg_1345 or SEED_fig_6666666_304704_peg_3545 or SEED_fig_6666666_304704_peg_4478 or (SEED_fig_6666666_304704_peg_1345 and SEED_fig_6666666_304704_peg_3545) or (SEED_fig_6666666_304704_peg_271 and SEED_fig_6666666_304704_peg_272) or (SEED_fig_6666666_304704_peg_3546 and SEED_fig_6666666_304704_peg_3547) | -
D-fructose transport in via proton symport (periplasm) | D-Fructose [periplasm] + H+ [periplasm] => D-Fructose [cytosol] + H+ [cytosol] | several | - | SEED_fig_6666666_304704_peg_1126 | -
Fumarate reversible transport via symport | Fumarate [extracellular space] + H+ [extracellular space] <=> Fumarate [cytosol] + H+ [cytosol] | several | - | SEED_fig_6666666_304704_peg_213 | -
Galactomannan transport via ABC system | ATP [cytosol] + H2O [cytosol] + Galactomannan(n=4 repeat units mannose, alpha-1,4 man) [extracellular space] => ADP [cytosol] + H+ [cytosol] + Phosphate [cytosol] + Galactomannan(n=4 repeat units mannose, alpha-1,4 man) [cytosol] | several | - | SEED_fig_6666666_304704_peg_1878 and SEED_fig_6666666_304704_peg_2275 and SEED_fig_6666666_304704_peg_4215 | -
Galactomannan transport via ABC system | ATP [cytosol] + H2O [cytosol] + Galactomannan(n=6 repeat units mannose, alpha-1,4 man) [extracellular space] => ADP [cytosol] + H+ [cytosol] + Phosphate [cytosol] + Galactomannan(n=6 repeat units mannose, alpha-1,4 man) [cytosol] | several | - | SEED_fig_6666666_304704_peg_1878 and SEED_fig_6666666_304704_peg_2275 and SEED_fig_6666666_304704_peg_4215 | -
Galactitol transport via PEP:Pyr PTS | Phosphoenolpyruvate [cytosol] + Galactitol [extracellular space] => Galactitol 1-phosphate [cytosol] + Pyruvate [cytosol] | several | - | SEED_fig_6666666_304704_peg_271 and SEED_fig_6666666_304704_peg_272 | -
D-glucosamine transport via PEP:Pyr PTS | Phosphoenolpyruvate [cytosol] + D-Glucosamine [extracellular space] => D-Glucosamine 6-phosphate [cytosol] + Pyruvate [cytosol] | several | - | SEED_fig_6666666_304704_peg_3545 or (SEED_fig_6666666_304704_peg_271 and SEED_fig_6666666_304704_peg_272) | -
Gamma butyrobetaine transport in via ABC system | ATP [cytosol] + H2O [cytosol] + Gamma-butyrobetaine [extracellular space] => ADP [cytosol] + Gamma-butyrobetaine [cytosol] + H+ [cytosol] + Phosphate [cytosol] | several | - | SEED_fig_6666666_304704_peg_4192 | -
D-glucose transport via ABC system | ATP [cytosol] + H2O [cytosol] + D-Glucose [extracellular space] => ADP [cytosol] + D-Glucose [cytosol] + H+ [cytosol] + Phosphate [cytosol] | several | 3.6.3.17 | SEED_fig_6666666_304704_peg_368 | -
Glucomannan transport via ABC system | ATP [cytosol] + H2O [cytosol] + Glucomannan (n=4 repeat units, glc beta-1,4 man) [extracellular space] => ADP [cytosol] + H+ [cytosol] + Phosphate [cytosol] + Glucomannan (n=4 repeat units, glc beta-1,4 man) [cytosol] | several | - | SEED_fig_6666666_304704_peg_1878 and SEED_fig_6666666_304704_peg_2275 and SEED_fig_6666666_304704_peg_4215 | -
Glucomannan transport via ABC system | ATP [cytosol] + H2O [cytosol] + Glucomannan (n=6 repeat units, glc beta-1,4 man) [extracellular space] => ADP [cytosol] + H+ [cytosol] + Phosphate [cytosol] + Glucomannan (n=6 repeat units, glc beta-1,4 man) [cytosol] | several | - | SEED_fig_6666666_304704_peg_1878 and SEED_fig_6666666_304704_peg_2275 and SEED_fig_6666666_304704_peg_4215 | -
D-gluconate transport via proton symport, reversible | D-Gluconate [extracellular space] + H+ [extracellular space] <=> D-Gluconate [cytosol] + H+ [cytosol] | several | - | SEED_fig_6666666_304704_peg_632 | -
D-glucose transport via PEP:Pyr PTS | Phosphoenolpyruvate [cytosol] + D-Glucose [extracellular space] => D-Glucose 6-phosphate [cytosol] + Pyruvate [cytosol] | several | - | SEED_fig_6666666_304704_peg_3545 or (SEED_fig_6666666_304704_peg_271 and SEED_fig_6666666_304704_peg_272) or (SEED_fig_6666666_304704_peg_270 and SEED_fig_6666666_304704_peg_271 and SEED_fig_6666666_304704_peg_272) or (SEED_fig_6666666_304704_peg_270 and SEED_fig_6666666_304704_peg_271 and SEED_fig_6666666_304704_peg_272 and SEED_fig_6666666_304704_peg_2765) | -
L-glutamine transport via ABC system | ATP [cytosol] + H2O [cytosol] + L-Glutamine [extracellular space] => ADP [cytosol] + L-Glutamine [cytosol] + H+ [cytosol] + Phosphate [cytosol] | several | 3.6.3.21 | SEED_fig_6666666_304704_peg_1105 or SEED_fig_6666666_304704_peg_2566 or SEED_fig_6666666_304704_peg_2569 | -
L-glutamate transport via ABC system | ATP [cytosol] + H2O [cytosol] + L-Glutamate [extracellular space] => ADP [cytosol] + L-Glutamate [cytosol] + H+ [cytosol] + Phosphate [cytosol] | several | 3.6.3.21 | (SEED_fig_6666666_304704_peg_1105 and SEED_fig_6666666_304704_peg_2567) or (SEED_fig_6666666_304704_peg_2566 and SEED_fig_6666666_304704_peg_2569) | -
L glutamate transport via proton symport  reversible | L-Glutamate [extracellular space] + H+ [extracellular space] <=> L-Glutamate [cytosol] + H+ [cytosol] | several | - | SEED_fig_6666666_304704_peg_213 or SEED_fig_6666666_304704_peg_462 | -
Na+/glutamate symport | L-Glutamate [extracellular space] + Sodium [extracellular space] => L-Glutamate [cytosol] + Sodium [cytosol] | several | - | SEED_fig_6666666_304704_peg_1210 or SEED_fig_6666666_304704_peg_213 or SEED_fig_6666666_304704_peg_3193 or SEED_fig_6666666_304704_peg_462 | -
Glycerol 3 phosphate transport in via proton symport | Glycerol 3-phosphate [extracellular space] + H+ [extracellular space] => Glycerol 3-phosphate [cytosol] + H+ [cytosol] | several | - | SEED_fig_6666666_304704_peg_4416 | -
Glycine transport via ABC system | ATP [cytosol] + H2O [cytosol] + Glycine [periplasm] => ADP [cytosol] + Glycine [cytosol] + H+ [cytosol] + Phosphate [cytosol] | several | - | SEED_fig_6666666_304704_peg_2726 or (SEED_fig_6666666_304704_peg_1644 and SEED_fig_6666666_304704_peg_1645 and SEED_fig_6666666_304704_peg_1646 and SEED_fig_6666666_304704_peg_1647) | -
Glycine betaine transport via ABC system | ATP [cytosol] + H2O [cytosol] + Glycine betaine [extracellular space] => ADP [cytosol] + Glycine betaine [cytosol] + H+ [cytosol] + Phosphate [cytosol] | several | - | SEED_fig_6666666_304704_peg_368 or SEED_fig_6666666_304704_peg_4192 or (SEED_fig_6666666_304704_peg_1354 and SEED_fig_6666666_304704_peg_2989) | -
Glycine betaine transport via proton symport, reversible | Glycine betaine [extracellular space] + H+ [extracellular space] <=> Glycine betaine [cytosol] + H+ [cytosol] | several | - | SEED_fig_6666666_304704_peg_2348 | -
Glycerol-3-phosphate : phosphate antiporter | Phosphate [cytosol] + Glycerol 3-phosphate [extracellular space] => Glycerol 3-phosphate [cytosol] + Phosphate [extracellular space] | several | - | SEED_fig_6666666_304704_peg_4416 | -
Hexadecanoate transport via proton symport | H+ [extracellular space] + Hexadecanoate (n-C16:0) [extracellular space] => H+ [cytosol] + Hexadecanoate (n-C16:0) [cytosol] | several | - | SEED_fig_6666666_304704_peg_2704 | -
Hexadecanoate transport via proton symport | H+ [periplasm] + Hexadecanoate (n-C16:0) [periplasm] => H+ [cytosol] + Hexadecanoate (n-C16:0) [cytosol] | several | - | SEED_fig_6666666_304704_peg_1993 or SEED_fig_6666666_304704_peg_2704 | -
Mercury transport | Hg2+ [extracellular space] <=> Hg2+ [cytosol] | several | - | - | -
L-histidine transport via ABC system | ATP [cytosol] + H2O [cytosol] + L-Histidine [extracellular space] => ADP [cytosol] + H+ [cytosol] + L-Histidine [cytosol] + Phosphate [cytosol] | several | 3.6.3.21 | SEED_fig_6666666_304704_peg_2959 and SEED_fig_6666666_304704_peg_2961 | -
Ydroxyphenylacetate transport in via proton symporter | H+ [extracellular space] + 4-Hydroxyphenylacetate [extracellular space] <=> H+ [cytosol] + 4-Hydroxyphenylacetate [cytosol] | several | - | - | -
Hydroquinone transport inout via proton symport | H+ [extracellular space] + Hydroquinone [extracellular space] <=> H+ [cytosol] + Hydroquinone [cytosol] | several | - | - | -
L-isoleucine transport via ABC system | ATP [cytosol] + H2O [cytosol] + L-Isoleucine [extracellular space] => ADP [cytosol] + H+ [cytosol] + L-Isoleucine [cytosol] + Phosphate [cytosol] | several | - | SEED_fig_6666666_304704_peg_2726 | -
L isoleucine reversible transport via proton symport | H+ [extracellular space] + L-Isoleucine [extracellular space] <=> H+ [cytosol] + L-Isoleucine [cytosol] | several | - | SEED_fig_6666666_304704_peg_4244 | -
Inositol transport in via proton symport | H+ [extracellular space] + Myo-Inositol [extracellular space] <=> H+ [cytosol] + Myo-Inositol [cytosol] | several | - | - | -
Potassium transport via uniport (facilitated diffusion) | Potassium [extracellular space] => Potassium [cytosol] | several | - | SEED_fig_6666666_304704_peg_3559 | -
Lactose transport via ABC system (import) | ATP [cytosol] + H2O [cytosol] + Lactose [extracellular space] => ADP [cytosol] + H+ [cytosol] + Lactose [cytosol] + Phosphate [cytosol] | several | - | SEED_fig_6666666_304704_peg_4216 | -
L-leucine transport via ABC system | ATP [cytosol] + H2O [cytosol] + L-Leucine [extracellular space] => ADP [cytosol] + H+ [cytosol] + L-Leucine [cytosol] + Phosphate [cytosol] | several | - | SEED_fig_6666666_304704_peg_2726 | -
L leucine reversible transport via proton symport | H+ [extracellular space] + L-Leucine [extracellular space] <=> H+ [cytosol] + L-Leucine [cytosol] | several | - | SEED_fig_6666666_304704_peg_4244 | -
L-leucine transport in via sodium symport | L-Leucine [periplasm] + Sodium [periplasm] <=> L-Leucine [cytosol] + Sodium [cytosol] | several | - | SEED_fig_6666666_304704_peg_4244 | -
L lysine transport out via proton antiport reversible | L-Lysine [cytosol] + H+ [extracellular space] => H+ [cytosol] + L-Lysine [extracellular space] | several | - | SEED_fig_6666666_304704_peg_3469 | -
Malate HNa lactate antiporter | L-Lactate [cytosol] + Sodium [cytosol] + 2 H+ [extracellular space] + L-Malate [extracellular space] => 2 H+ [cytosol] + L-Malate [cytosol] + L-Lactate [extracellular space] + Sodium [extracellular space] | several | - | SEED_fig_6666666_304704_peg_3672 | -
L malate reversible transport via proton symport | H+ [extracellular space] + L-Malate [extracellular space] <=> H+ [cytosol] + L-Malate [cytosol] | several | - | SEED_fig_6666666_304704_peg_213 | -
Maltose transport via ABC system | ATP [cytosol] + H2O [cytosol] + Maltose [extracellular space] => ADP [cytosol] + H+ [cytosol] + Maltose [cytosol] + Phosphate [cytosol] | several | 3.6.3.19 | SEED_fig_6666666_304704_peg_368 or (SEED_fig_6666666_304704_peg_1016 and SEED_fig_6666666_304704_peg_2514 and SEED_fig_6666666_304704_peg_2515 and SEED_fig_6666666_304704_peg_2516 and SEED_fig_6666666_304704_peg_2517) | -
MALTHPabc | ATP [cytosol] + H2O [cytosol] + Maltoheptaose [extracellular space] => ADP [cytosol] + H+ [cytosol] + Maltoheptaose [cytosol] + Phosphate [cytosol] | several | - | SEED_fig_6666666_304704_peg_368 | -
Maltohexaose transport via ABC system | ATP [cytosol] + H2O [cytosol] + Maltohexaose [extracellular space] => ADP [cytosol] + H+ [cytosol] + Maltohexaose [cytosol] + Phosphate [cytosol] | several | - | SEED_fig_6666666_304704_peg_1016 and SEED_fig_6666666_304704_peg_2514 and SEED_fig_6666666_304704_peg_2515 and SEED_fig_6666666_304704_peg_2516 and SEED_fig_6666666_304704_peg_2517 | -
Maltose transport via PEP:Pyr PTS | Phosphoenolpyruvate [cytosol] + Maltose [extracellular space] => Maltose 6'-phosphate [cytosol] + Pyruvate [cytosol] | several | - | SEED_fig_6666666_304704_peg_3545 or (SEED_fig_6666666_304704_peg_1016 and SEED_fig_6666666_304704_peg_270 and SEED_fig_6666666_304704_peg_271 and SEED_fig_6666666_304704_peg_272) | -
Maltotriose transport via ABC system | ATP [cytosol] + H2O [cytosol] + Maltotriose [extracellular space] => ADP [cytosol] + H+ [cytosol] + Maltotriose [cytosol] + Phosphate [cytosol] | several | 3.6.3 | SEED_fig_6666666_304704_peg_1016 and SEED_fig_6666666_304704_peg_2514 and SEED_fig_6666666_304704_peg_2515 and SEED_fig_6666666_304704_peg_2516 and SEED_fig_6666666_304704_peg_2517 | -
D-mannose transport via PEP:Pyr PTS | Phosphoenolpyruvate [cytosol] + D-Mannose [extracellular space] => D-Mannose 6-phosphate [cytosol] + Pyruvate [cytosol] | several | - | SEED_fig_6666666_304704_peg_1345 or (SEED_fig_6666666_304704_peg_271 and SEED_fig_6666666_304704_peg_272) or (SEED_fig_6666666_304704_peg_3545 and SEED_fig_6666666_304704_peg_3546) | -
L-methionine transport via ABC system | ATP [cytosol] + H2O [cytosol] + L-Methionine [extracellular space] => ADP [cytosol] + H+ [cytosol] + L-Methionine [cytosol] + Phosphate [cytosol] | several | - | SEED_fig_6666666_304704_peg_1105 or SEED_fig_6666666_304704_peg_4192 or (SEED_fig_6666666_304704_peg_238 and SEED_fig_6666666_304704_peg_239 and SEED_fig_6666666_304704_peg_240) | -
L methionine S oxide transport via ABC system | ATP [cytosol] + H2O [cytosol] + L Methionine S oxide [extracellular space] => ADP [cytosol] + H+ [cytosol] + Phosphate [cytosol] + L Methionine S oxide [cytosol] | several | - | SEED_fig_6666666_304704_peg_1105 or SEED_fig_6666666_304704_peg_4192 | -
L methionine R oxide transport via ABC system | ATP [cytosol] + H2O [cytosol] + L methionine R oxide [extracellular space] => ADP [cytosol] + H+ [cytosol] + Phosphate [cytosol] + L methionine R oxide [cytosol] | several | - | SEED_fig_6666666_304704_peg_1105 or SEED_fig_6666666_304704_peg_4192 | -
Magnesium transport in/out via permease (no H+) | Magnesium [extracellular space] => Magnesium [cytosol] | several | - | SEED_fig_6666666_304704_peg_1342 | -
Manganese transport via ABC system | ATP [cytosol] + H2O [cytosol] + Mn2+ [extracellular space] => ADP [cytosol] + H+ [cytosol] + Mn2+ [cytosol] + Phosphate [cytosol] | several | 3.6.3.35 | SEED_fig_6666666_304704_peg_1668 or SEED_fig_6666666_304704_peg_3304 | -
Mannitol transport via PEP:Pyr PTS | Phosphoenolpyruvate [cytosol] + D-Mannitol [extracellular space] => D-Mannitol 1-phosphate [cytosol] + Pyruvate [cytosol] | several | - | SEED_fig_6666666_304704_peg_3545 or (SEED_fig_6666666_304704_peg_271 and SEED_fig_6666666_304704_peg_272) | -
Molybdate transport via ABC system | ATP [cytosol] + H2O [cytosol] + Molybdate [extracellular space] => ADP [cytosol] + H+ [cytosol] + Molybdate [cytosol] + Phosphate [cytosol] | several | 3.6.3.29 | SEED_fig_6666666_304704_peg_803 | -
NADH: quinone oxidoreductas, NQR-type | 4 H+ [cytosol] + Sodium [cytosol] + NADH [cytosol] + Ubiquinone-8 [cytosol] => NAD+ [cytosol] + Ubiquinol-8 [cytosol] + 3 H+ [periplasm] + Sodium [periplasm] | several | - | SEED_fig_6666666_304704_peg_3094 and SEED_fig_6666666_304704_peg_3095 and SEED_fig_6666666_304704_peg_3096 and SEED_fig_6666666_304704_peg_3097 and SEED_fig_6666666_304704_peg_3098 and SEED_fig_6666666_304704_peg_3099 | -
Sodium proton antiporter (H:NA is 2) | Sodium [cytosol] + 2 H+ [extracellular space] => 2 H+ [cytosol] + Sodium [extracellular space] | several | - | SEED_fig_6666666_304704_peg_1831 or SEED_fig_6666666_304704_peg_3529 | -
Ammonia ireversible transport (periplasm) | H+ [periplasm] + Ammonium [periplasm] => H+ [cytosol] + Ammonium [cytosol] | several | - | SEED_fig_6666666_304704_peg_4207 | -
Nickel transport via ABC system | ATP [cytosol] + H2O [cytosol] + Nickel [extracellular space] => ADP [cytosol] + H+ [cytosol] + Nickel [cytosol] + Phosphate [cytosol] | several | 3.6.3.24 | SEED_fig_6666666_304704_peg_4192 or SEED_fig_6666666_304704_peg_434 | -
Octadecanoate transport via proton symport | H+ [extracellular space] + Octadecanoate (n-C18:0) [extracellular space] => H+ [cytosol] + Octadecanoate (n-C18:0) [cytosol] | several | - | SEED_fig_6666666_304704_peg_2704 | -
Octadecanoate transport via proton symport | H+ [periplasm] + Octadecanoate (n-C18:0) [periplasm] => H+ [cytosol] + Octadecanoate (n-C18:0) [cytosol] | several | - | SEED_fig_6666666_304704_peg_2671 | -
Octadecenoate transport via proton symport | H+ [periplasm] + Octadecenoate (n-C18:1) [periplasm] => H+ [cytosol] + Octadecenoate (n-C18:1) [cytosol] | several | - | SEED_fig_6666666_304704_peg_2671 | -
Phosphate transport via ABC system | ATP [cytosol] + H2O [cytosol] + Phosphate [extracellular space] => ADP [cytosol] + H+ [cytosol] + 2 Phosphate [cytosol] | several | 3.6.3.27 | SEED_fig_6666666_304704_peg_2519 or SEED_fig_6666666_304704_peg_408 or (SEED_fig_6666666_304704_peg_408 and SEED_fig_6666666_304704_peg_409 and SEED_fig_6666666_304704_peg_410 and SEED_fig_6666666_304704_peg_411) | -
Phosphate transport in/out via three Na+ symporter | 3 Sodium [extracellular space] + Phosphate [extracellular space] => 3 Sodium [cytosol] + Phosphate [cytosol] | several | - | SEED_fig_6666666_304704_peg_4482 | -
L-proline transport via ABC system | ATP [cytosol] + H2O [cytosol] + L-Proline [extracellular space] => ADP [cytosol] + H+ [cytosol] + Phosphate [cytosol] + L-Proline [cytosol] | several | - | SEED_fig_6666666_304704_peg_1767 or SEED_fig_6666666_304704_peg_368 or (SEED_fig_6666666_304704_peg_1354 and SEED_fig_6666666_304704_peg_2989) or (SEED_fig_6666666_304704_peg_623 and SEED_fig_6666666_304704_peg_624 and SEED_fig_6666666_304704_peg_625) | -
Putrescine transport via ABC system | ATP [cytosol] + H2O [cytosol] + Putrescine [extracellular space] => ADP [cytosol] + H+ [cytosol] + Phosphate [cytosol] + Putrescine [cytosol] | several | 3.6.3.31 | SEED_fig_6666666_304704_peg_1354 or SEED_fig_6666666_304704_peg_803 or (SEED_fig_6666666_304704_peg_1750 and SEED_fig_6666666_304704_peg_1751 and SEED_fig_6666666_304704_peg_1752 and SEED_fig_6666666_304704_peg_1753) | -
Ferredoxin:NAD oxidoreductase ( 2 protons traslocation) | 3 H+ [cytosol] + NAD+ [cytosol] + Ferredoxin (reduced form 4:2) [cytosol] => NADH [cytosol] + 2 H+ [extracellular space] + Ferredoxin (oxidized form 4:2) [cytosol] | several | - | SEED_fig_6666666_304704_peg_3536 and SEED_fig_6666666_304704_peg_3537 and SEED_fig_6666666_304704_peg_3538 and SEED_fig_6666666_304704_peg_3814 and SEED_fig_6666666_304704_peg_3815 | -
Salicin transport via PEP:Pyr PTS | Phosphoenolpyruvate [cytosol] + Salicin [extracellular space] => Pyruvate [cytosol] + Salicin 6-phosphate [cytosol] | several | - | SEED_fig_6666666_304704_peg_3545 | -
L-serine transport via ABC system (periplasm) | ATP [cytosol] + H2O [cytosol] + L-Serine [periplasm] => ADP [cytosol] + H+ [cytosol] + Phosphate [cytosol] + L-Serine [cytosol] | several | - | SEED_fig_6666666_304704_peg_2726 | -
L serine reversible transport via proton symport | H+ [extracellular space] + L-Serine [extracellular space] <=> H+ [cytosol] + L-Serine [cytosol] | several | - | SEED_fig_6666666_304704_peg_26 | -
Sulfate transport in via proton symport | H+ [extracellular space] + Sulfate [extracellular space] => H+ [cytosol] + Sulfate [cytosol] | several | - | SEED_fig_6666666_304704_peg_2747 | -
Spermidine transport via ABC system | ATP [cytosol] + H2O [cytosol] + Spermidine [extracellular space] => ADP [cytosol] + H+ [cytosol] + Phosphate [cytosol] + Spermidine [cytosol] | several | 3.6.3.31 | SEED_fig_6666666_304704_peg_1354 or (SEED_fig_6666666_304704_peg_1750 and SEED_fig_6666666_304704_peg_1751 and SEED_fig_6666666_304704_peg_1752 and SEED_fig_6666666_304704_peg_1753) | -
Sulfur diffusion | Sulfur [extracellular space] <=> Sulfur [cytosol] | several | - | none (spontaneous) | -
Sucrose transport via PEP:Pyr PTS | Phosphoenolpyruvate [cytosol] + Sucrose [extracellular space] => Pyruvate [cytosol] + Sucrose 6-phosphate [cytosol] | several | - | SEED_fig_6666666_304704_peg_3545 or (SEED_fig_6666666_304704_peg_270 and SEED_fig_6666666_304704_peg_271 and SEED_fig_6666666_304704_peg_272) | -
Sulfate transport via ABC system | ATP [cytosol] + H2O [cytosol] + Sulfate [extracellular space] => ADP [cytosol] + H+ [cytosol] + Phosphate [cytosol] + Sulfate [cytosol] | several | 3.6.3.25 | SEED_fig_6666666_304704_peg_1354 or SEED_fig_6666666_304704_peg_803 or (SEED_fig_6666666_304704_peg_1354 and SEED_fig_6666666_304704_peg_274) | -
Taurine transport via ABC system | ATP [cytosol] + H2O [cytosol] + Taurine [extracellular space] => ADP [cytosol] + H+ [cytosol] + Phosphate [cytosol] + Taurine [cytosol] | several | 3.6.3.36 | SEED_fig_6666666_304704_peg_368 | -
Thiamine transport via ABC system | ATP [cytosol] + H2O [cytosol] + Thiamin [extracellular space] => ADP [cytosol] + H+ [cytosol] + Phosphate [cytosol] + Thiamin [cytosol] | several | - | SEED_fig_6666666_304704_peg_3409 and SEED_fig_6666666_304704_peg_3410 and SEED_fig_6666666_304704_peg_3411 | -
Thymidine transport in via proton symport | H+ [extracellular space] + Thymidine [extracellular space] => H+ [cytosol] + Thymidine [cytosol] | several | - | SEED_fig_6666666_304704_peg_3074 | -
L threonine reversible transport via proton symport | H+ [extracellular space] + L-Threonine [extracellular space] <=> H+ [cytosol] + L-Threonine [cytosol] | several | - | SEED_fig_6666666_304704_peg_4394 | -
Trehalose  transport via ABC system | ATP [cytosol] + H2O [cytosol] + Trehalose [extracellular space] => ADP [cytosol] + H+ [cytosol] + Phosphate [cytosol] + Trehalose [cytosol] | several | - | SEED_fig_6666666_304704_peg_368 | -
Trehalose transport via PEP:Pyr PTS | Phosphoenolpyruvate [cytosol] + Trehalose [extracellular space] => Pyruvate [cytosol] + Alpha,alpha'-Trehalose 6-phosphate [cytosol] | several | 2.7.1.69 | SEED_fig_6666666_304704_peg_3545 or (SEED_fig_6666666_304704_peg_244 and SEED_fig_6666666_304704_peg_270 and SEED_fig_6666666_304704_peg_271 and SEED_fig_6666666_304704_peg_272) | -
Thiosulfate transport via ABC system | ATP [cytosol] + H2O [cytosol] + Thiosulfate [extracellular space] => ADP [cytosol] + H+ [cytosol] + Phosphate [cytosol] + Thiosulfate [cytosol] | several | 3.6.3.25 | SEED_fig_6666666_304704_peg_1354 or SEED_fig_6666666_304704_peg_803 | -
Tetradecanoate transport via proton symport | H+ [extracellular space] + Tetradecanoate (n-C14:0) [extracellular space] => H+ [cytosol] + Tetradecanoate (n-C14:0) [cytosol] | several | - | SEED_fig_6666666_304704_peg_2704 | -
L tyrosine reversible transport via proton symport | H+ [extracellular space] + L-Tyrosine [extracellular space] <=> H+ [cytosol] + L-Tyrosine [cytosol] | several | - | SEED_fig_6666666_304704_peg_2131 | -
Uracil transport in via proton symport | H+ [extracellular space] + Uracil [extracellular space] => H+ [cytosol] + Uracil [cytosol] | several | - | SEED_fig_6666666_304704_peg_3486 or SEED_fig_6666666_304704_peg_3499 | -
L-valine transport via ABC system | ATP [cytosol] + H2O [cytosol] + L-Valine [extracellular space] => ADP [cytosol] + H+ [cytosol] + Phosphate [cytosol] + L-Valine [cytosol] | several | - | SEED_fig_6666666_304704_peg_2726 | -
L valine reversible transport via proton symport | H+ [extracellular space] + L-Valine [extracellular space] <=> H+ [cytosol] + L-Valine [cytosol] | several | - | SEED_fig_6666666_304704_peg_4244 | -
Zinc transport via ABC system | ATP [cytosol] + H2O [cytosol] + Zinc [extracellular space] => ADP [cytosol] + H+ [cytosol] + Phosphate [cytosol] + Zinc [cytosol] | several | 3.6.3.5 | SEED_fig_6666666_304704_peg_1668 or SEED_fig_6666666_304704_peg_3304 | -
Acetoin transport via ABC system | ATP [cytosol] + H2O [cytosol] + R Acetoin [extracellular space] => ADP [cytosol] + H+ [cytosol] + Phosphate [cytosol] + R Acetoin [cytosol] | several | - | SEED_fig_6666666_304704_peg_2978 and SEED_fig_6666666_304704_peg_3321 | -
Acetoin efflux  via ABC system | ATP [cytosol] + H2O [cytosol] + R Acetoin [cytosol] => ADP [cytosol] + H+ [cytosol] + Phosphate [cytosol] + R Acetoin [extracellular space] | several | - | SEED_fig_6666666_304704_peg_2978 and SEED_fig_6666666_304704_peg_3321 | -

Genes: SEED_fig_6666666_304704_peg_3545, SEED_fig_6666666_304704_peg_271, SEED_fig_6666666_304704_peg_272, SEED_fig_6666666_304704_peg_270, SEED_fig_6666666_304704_peg_2765, SEED_fig_6666666_304704_peg_2978, SEED_fig_6666666_304704_peg_3321, SEED_fig_6666666_304704_peg_3074, SEED_fig_6666666_304704_peg_2726, SEED_fig_6666666_304704_peg_2566, SEED_fig_6666666_304704_peg_2569, SEED_fig_6666666_304704_peg_462, SEED_fig_6666666_304704_peg_2276, SEED_fig_6666666_304704_peg_4216, SEED_fig_6666666_304704_peg_4217, SEED_fig_6666666_304704_peg_4214, SEED_fig_6666666_304704_peg_4218, SEED_fig_6666666_304704_peg_368, SEED_fig_6666666_304704_peg_4192, SEED_fig_6666666_304704_peg_1668, SEED_fig_6666666_304704_peg_3956, SEED_fig_6666666_304704_peg_183, SEED_fig_6666666_304704_peg_3070, SEED_fig_6666666_304704_peg_1875, SEED_fig_6666666_304704_peg_1878, SEED_fig_6666666_304704_peg_2275, SEED_fig_6666666_304704_peg_970, SEED_fig_6666666_304704_peg_2642, SEED_fig_6666666_304704_peg_2643, SEED_fig_6666666_304704_peg_4210, SEED_fig_6666666_304704_peg_3513, SEED_fig_6666666_304704_peg_3514, SEED_fig_6666666_304704_peg_365, SEED_fig_6666666_304704_peg_367, SEED_fig_6666666_304704_peg_924, SEED_fig_6666666_304704_peg_3645, SEED_fig_6666666_304704_peg_646, SEED_fig_6666666_304704_peg_645, SEED_fig_6666666_304704_peg_647, SEED_fig_6666666_304704_peg_1345, SEED_fig_6666666_304704_peg_4478, SEED_fig_6666666_304704_peg_3546, SEED_fig_6666666_304704_peg_3547, SEED_fig_6666666_304704_peg_1126, SEED_fig_6666666_304704_peg_213, SEED_fig_6666666_304704_peg_4215, SEED_fig_6666666_304704_peg_632, SEED_fig_6666666_304704_peg_1105, SEED_fig_6666666_304704_peg_2567, SEED_fig_6666666_304704_peg_1210, SEED_fig_6666666_304704_peg_3193, SEED_fig_6666666_304704_peg_4416, SEED_fig_6666666_304704_peg_1644, SEED_fig_6666666_304704_peg_1645, SEED_fig_6666666_304704_peg_1646, SEED_fig_6666666_304704_peg_1647, SEED_fig_6666666_304704_peg_1354, SEED_fig_6666666_304704_peg_2989, SEED_fig_6666666_304704_peg_2348, SEED_fig_6666666_304704_peg_2704, SEED_fig_6666666_304704_peg_1993, SEED_fig_6666666_304704_peg_2959, SEED_fig_6666666_304704_peg_2961, SEED_fig_6666666_304704_peg_4244, SEED_fig_6666666_304704_peg_3559, SEED_fig_6666666_304704_peg_3469, SEED_fig_6666666_304704_peg_3672, SEED_fig_6666666_304704_peg_1016, SEED_fig_6666666_304704_peg_2514, SEED_fig_6666666_304704_peg_2515, SEED_fig_6666666_304704_peg_2516, SEED_fig_6666666_304704_peg_2517, SEED_fig_6666666_304704_peg_238, SEED_fig_6666666_304704_peg_239, SEED_fig_6666666_304704_peg_240, SEED_fig_6666666_304704_peg_1342, SEED_fig_6666666_304704_peg_3304, SEED_fig_6666666_304704_peg_803, SEED_fig_6666666_304704_peg_3094, SEED_fig_6666666_304704_peg_3095, SEED_fig_6666666_304704_peg_3096, SEED_fig_6666666_304704_peg_3097, SEED_fig_6666666_304704_peg_3098, SEED_fig_6666666_304704_peg_3099, SEED_fig_6666666_304704_peg_1831, SEED_fig_6666666_304704_peg_3529, SEED_fig_6666666_304704_peg_4207, SEED_fig_6666666_304704_peg_434, SEED_fig_6666666_304704_peg_2671, SEED_fig_6666666_304704_peg_2519, SEED_fig_6666666_304704_peg_408, SEED_fig_6666666_304704_peg_409, SEED_fig_6666666_304704_peg_410, SEED_fig_6666666_304704_peg_411, SEED_fig_6666666_304704_peg_4482, SEED_fig_6666666_304704_peg_1767, SEED_fig_6666666_304704_peg_623, SEED_fig_6666666_304704_peg_624, SEED_fig_6666666_304704_peg_625, SEED_fig_6666666_304704_peg_1750, SEED_fig_6666666_304704_peg_1751, SEED_fig_6666666_304704_peg_1752, SEED_fig_6666666_304704_peg_1753, SEED_fig_6666666_304704_peg_3536, SEED_fig_6666666_304704_peg_3537, SEED_fig_6666666_304704_peg_3538, SEED_fig_6666666_304704_peg_3814, SEED_fig_6666666_304704_peg_3815, SEED_fig_6666666_304704_peg_26, SEED_fig_6666666_304704_peg_2747, SEED_fig_6666666_304704_peg_274, SEED_fig_6666666_304704_peg_3409, SEED_fig_6666666_304704_peg_3410, SEED_fig_6666666_304704_peg_3411, SEED_fig_6666666_304704_peg_4394, SEED_fig_6666666_304704_peg_244, SEED_fig_6666666_304704_peg_2131, SEED_fig_6666666_304704_peg_3486, SEED_fig_6666666_304704_peg_3499

Subsystem: Transport